ROS detoxification in Yersinia pseudotuberculosis B 7194
Subsystem of AGORA2 Yersinia pseudotuberculosis B 7194, a genome-scale metabolic model of Yersinia pseudotuberculosis B 7194, version 2.01. It holds 3 reactions and 8 genes.

1. Superoxide Dismutase, EC 1.15.1.1
   2 H+ + 2 superoxide => Hydrogen peroxide + O2  (cytosol)
   Genes: QZ34_RS15640 or QZ34_RS19485 or QZ34_RS01435

2. hydrogen peroxide reductase (thioredoxin), EC 1.11.1.7
   Hydrogen peroxide + Reduced thioredoxin => 2 H2O + Oxidized thioredoxin  (cytosol)
   Genes: EL213_RS10630 [WP_002212048.1] or QZ34_RS16065

3. Hydrogen-Peroxide:Hydrogen-Peroxide Oxidoreductase Ec:1.11.1.6
   2 Hydrogen peroxide => 2 H2O + O2  (cytosol)
   Genes: (WP_002228030.1 or QZ34_RS02000 or QZ34_RS02750) or (WP_002228030.1 or QZ34_RS02000 or QZ34_RS02750)

Genes: QZ34_RS15640, QZ34_RS19485, QZ34_RS01435, EL213_RS10630, QZ34_RS16065, WP_002228030.1, QZ34_RS02000, QZ34_RS02750